L-tryptophan degradation IV (via indole-3-lactate) in Isoalcanivorax pacificus
Subsystem of Alcanivorax-pacificus (paromita98/RECONSTRUCTION-OF-GENOME-SCALE-METABOLIC-MODEL), a genome-scale metabolic model of Isoalcanivorax pacificus. It holds 9 reactions and 2 genes.

1. L-Tryptophan:2-oxoglutarate aminotransferase, EC 2.6.1.1, 2.6.1.57, 2.6.1.27
   2-Oxoglutarate + L-Tryptophan ⇌ L-Glutamate + Indolepyruvate  (cytosol)
   Genes: NZ_CP004387_1_2312459_2313628 or NZ_CP004387_1_766804_765707

2. 5-Hydroxy-L-tryptophan:2-oxoglutarate aminotransferase, EC 2.6.1.1, 2.6.1.57, 2.6.1.27
   2-Oxoglutarate + 5-Hydroxy-L-tryptophan ⇌ L-Glutamate + 5-Hydroxyindolepyruvate  (cytosol)
   Genes: NZ_CP004387_1_2312459_2313628 or NZ_CP004387_1_766804_765707

3. Indolelactate:NAD+ oxidoreductase, EC 1.1.1.110, 1.1.1.222
   NAD + Indolelactate ⇌ H+ + NADH + Indolepyruvate  (cytosol)

4. Phenyllactate:NAD+ oxidoreductase, EC 1.1.1.110, 1.1.1.222
   NAD + PLCT ⇌ H+ + NADH + Phenylpyruvate  (cytosol)

5. Phenyllactate:NADP+ oxidoreductase, EC 1.1.1.110, 1.1.1.222
   NADP + PLCT ⇌ H+ + NADPH + Phenylpyruvate  (cytosol)

6. 4-hydroxyphenyllactate:NAD+ oxidoreductase, EC 1.1.1.110, 1.1.1.222
   NAD + HPL ⇌ H+ + NADH + p-hydroxyphenylpyruvate  (cytosol)

7. (R)-3-(4-hydroxyphenyl)lactate:NAD+ 2-oxidoreductase, EC 1.1.1.110, 1.1.1.222
   NAD + (R)-3-(4-Hydroxyphenyl)lactate ⇌ H+ + NADH + p-hydroxyphenylpyruvate  (cytosol)

8. 4-Hydroxyphenyllactate:NADP+ oxidoreductase, EC 1.1.1.110, 1.1.1.222
   NADP + HPL ⇌ H+ + NADPH + p-hydroxyphenylpyruvate  (cytosol)

9. (R)-3-(4-hydroxyphenyl)lactate:NADP+ 2-oxidoreductase, EC 1.1.1.110, 1.1.1.222
   NADP + (R)-3-(4-Hydroxyphenyl)lactate ⇌ H+ + NADPH + p-hydroxyphenylpyruvate  (cytosol)

Genes: NZ_CP004387_1_2312459_2313628, NZ_CP004387_1_766804_765707